# De Novo Triacylglycerol Biosynthesis TG(22:0/22:1(13Z)/20:3(8Z,11Z,14Z)) (SMP0036302, PW037204)

Organism: Homo sapiens
Category: Metabolic

## Reactions and transport
1. NADH + Dihydroxyacetone phosphate + Hydrogen Ion => NAD + Glycerol 3-phosphate; catalysed by Glycerol-3-phosphate dehydrogenase [NAD(+)], cytoplasmic (GPD1)
2. Docosanoyl-CoA + Glycerol 3-phosphate => Coenzyme A + LPA(22:0/0:0); catalysed by Glycerol-3-phosphate acyltransferase 1, mitochondrial (GPAM)
3. LPA(22:0/0:0) + Erucoyl-CoA => Coenzyme A + PA(22:0/22:1(13Z)); catalysed by 1-acyl-sn-glycerol-3-phosphate acyltransferase alpha (AGPAT1)
4. Water + PA(22:0/22:1(13Z)) => DG(22:0/22:1(13Z)/0:0) + Phosphate; catalysed by Phosphatidate phosphatase LPIN1 (LPIN1)
5. DG(22:0/22:1(13Z)/0:0) + Dihomo-gamma-Linolenoyl-CoA => Coenzyme A + TG(22:0/22:1(13Z)/20:3(8Z,11Z,14Z)); catalysed by Diacylglycerol O-acyltransferase 1 (DGAT1)

## Linked pathways
Glycolysis via Dihydroxyacetone phosphate

## Proteins
Glycerol-3-phosphate acyltransferase 1, mitochondrial (GPAM, Q9HCL2); Glycerol-3-phosphate dehydrogenase [NAD(+)], cytoplasmic (GPD1, P21695); 1-acyl-sn-glycerol-3-phosphate acyltransferase alpha (AGPAT1, Q99943); Diacylglycerol O-acyltransferase 1 (DGAT1, O75907); Phosphatidate phosphatase LPIN1 (LPIN1, Q14693)

## Metabolites
Coenzyme A; DG(22:0/22:1(13Z)/0:0); Dihomo-gamma-Linolenoyl-CoA; Dihydroxyacetone phosphate; Docosanoyl-CoA; Erucoyl-CoA; Glycerol 3-phosphate; Hydrogen Ion; LPA(22:0/0:0); NAD; NADH; PA(22:0/22:1(13Z)); Phosphate; TG(22:0/22:1(13Z)/20:3(8Z,11Z,14Z)); Water

## Summary
A triglyceride (TG, triacylglycerol, TAG, or triacylglyceride) is an ester derived from glycerol and three fatty acids. Triglycerides are the main constituents of body fat in humans and other animals, as well as vegetable fat. They are also present in the blood to enable the bidirectional transference of adipose fat and blood glucose from the liver, and are a major component of human skin oils. (Wikipedia) De novo biosynthesis of triglycerides is also known as the phosphatidic acid pathway, and it is mainly associated with the liver and adipose tissue. All membrane-localized enzymes are coloured dark green in the image. First, dihydroxyacetone phosphate (or glycerone phosphate) from glycolysis is used by the cytosolic enzyme glycerol-3-phosphate dehydrogenase [NAD(+)] to synthesize sn-glycerol 3-phosphate. Second, the mitochondrial outer membrane enzyme glycerol-3-phosphate acyltransferase esterifies an acyl-group to the sn-1 position of sn-glycerol 3-phosphate to form 1-acyl-sn-glycerol 3-phosphate (lysophosphatidic acid or LPA). The next three steps are localized to the endoplasmic reticulum membrane. The enzyme 1-acyl-sn-glycerol-3-phosphate acyltransferase converts LPA into phosphatidic acid (1,2-diacyl-sn-glycerol 3-phosphate) by esterifying an acyl-group to the sn-2 position of the glycerol backbone. Next, magnesium-dependent phosphatidate phosphatase catalyzes the conversion of phosphatidic acid into diacylglycerol. Last, the enzyme diacylglycerol O-acyltransferase synthesizes triacylglycerol from diacylglycerol and a fatty acyl-CoA.

## References
PMID 18238778, PMID 21873652, PMID 16214399, PMID 8944226, PMID 24549054, PMID 7772607, PMID 14702039, PMID 17974005